Heme synthesis in Salmonella enterica subsp enterica serovar Enteritidis str 607308 19
Subsystem of AGORA2 Salmonella enterica subsp enterica serovar Enteritidis str 607308 19, a genome-scale metabolic model of Salmonella enterica subsp enterica serovar Enteritidis str 607308 19, version 2.01. It holds 9 reactions and 8 genes.

reaction | equation | compartment | EC | gene rule | PMID
FCLTc: Ferrochelatase, Cytosol | Fe2+ + Protoporphyrin -> 2 H+ + Protoheme | cytosol | - | SEEE0819_RS41215 | -
HEMEOS: Heme O synthase | Farnesyl diphosphate + H2O + Protoheme -> Heme O + Diphosphate | cytosol | 2.5.1.- | SEEE0819_RS41455 | -
G1SAT: glutamate-1-semialdehyde aminotransferase | L-Glutamate 1-semialdehyde <-> 5-Amino-4-oxopentanoate | cytosol | 5.4.3.8 | SEEE0819_RS33800 | -
PPBNGS: Porphobilinogen Synthase | 2 5-Amino-4-oxopentanoate -> 2 H2O + H+ + Porphobilinogen | cytosol | 4.2.1.24 | SEEE0819_RS41795 | -
HMBS: Hydroxymethylbilane Synthase | H2O + 4 Porphobilinogen -> Hydroxymethylbilane + 4 Ammonium | cytosol | 2.5.1.61, 4.3.1.8 | SEEE0819_RS38130 | -
UPP3S: Uroporphyrinogen-Iii Synthase | Hydroxymethylbilane -> H2O + Uroporphyrinogen III | cytosol | 4.2.1.75 | SEEE0819_RS38125 | -
UPPDC1: Uroporphyrinogen Decarboxylase (Uroporphyrinogen Iii) | 4 H+ + Uroporphyrinogen III -> 4 CO2 + Coproporphyrinogen III | cytosol | 4.1.1.37 | SEEE0819_RS42930 | -
CPPPGO: Coproporphyrinogen Oxidase (O2 Required) | Coproporphyrinogen III + 2 H+ + O2 -> 2 CO2 + 2 H2O + Protoporphyrinogen IX | cytosol | 1.3.3.3 | SEEE0819_RS27280 | -
UPPDC2b: uroporphyrinogen decarboxylase (uroporphyrinogen I) | UroporphyrinogenI + 4 H+ -> 4 CO2 + Coproporphyrinogen I | cytosol | 4.1.1.37 | SEEE0819_RS42930 | -